Pathway: Novobiocin biosynthesis - Klebsiella sp. PCX
KEGG pathway klx00401
Organism: Klebsiella sp. PCX (Prokaryotes > Bacteria > Enterobacteria > Klebsiella)
Projected from a reference pathway through KEGG orthologs, so not all of it need apply to this organism.
Only part of this genome's gene assignments is listed here.
Class: Metabolism > Biosynthesis of other secondary metabolites

[Reactions]
* L-Tyrosine <=> 3-(4-Hydroxyphenyl)pyruvate. L-Tyrosine + 2-Oxoglutarate <=> 3-(4-Hydroxyphenyl)pyruvate + L-Glutamate (R00734, EC 2.6.1.57, 2.6.1.9). Catalysed by histidinol-phosphate aminotransferase: hisC (GQR96_16315); aromatic-amino-acid transaminase: tyrB (GQR96_01430), GQR96_10560.
* Prephenate => 3-(4-Hydroxyphenyl)pyruvate. Prephenate + NAD+ <=> 3-(4-Hydroxyphenyl)pyruvate + CO2 + NADH + H+ (R01728, EC 1.3.1.12). Catalysed by chorismate mutase / prephenate dehydrogenase: tyrA (GQR96_18530).
